One subsystem of GCA_000018045.1 (dienerlab/2026_strain_course), a genome-scale metabolic model of an organism or community that the file does not name: 7 reactions and 6 genes.

1. fumarate reductase, EC 1.3.5.1
   Fumarate + Menaquinol 8 -> Succinate + Menaquinone 8  (cytosol)
   Genes: (CP000822_1_172 or CP000822_1_2011 or CP000822_1_3061 or CP000822_1_3062) and CP000822_1_3063 and CP000822_1_3064

2. fumarate reductase complex (i.e. FRD, involved in anaerobic respiration, repressed in aerobic respiration), EC 1.3.5.1
   Succinate + Ubiquinone-8 -> Fumarate + Ubiquinol-8  (cytosol)
   Genes: (CP000822_1_172 or CP000822_1_2011 or CP000822_1_3061 or CP000822_1_3062) and CP000822_1_3063 and CP000822_1_3064

3. fumarate reductase, EC 1.3.5.1
   Fumarate + 2-Demethylmenaquinol 8 -> Succinate + 2-Demethylmenaquinone 8  (cytosol)
   Genes: (CP000822_1_172 or CP000822_1_2011 or CP000822_1_3061 or CP000822_1_3062) and CP000822_1_3063 and CP000822_1_3064

4. Succinic dehydrogenase, EC 1.3.5.1
   Succinate + Ubiquinone-6 -> Fumarate + Ubiquinol-6  (cytosol)
   Genes: (CP000822_1_172 or CP000822_1_2011 or CP000822_1_3061 or CP000822_1_3062) and CP000822_1_3063 and CP000822_1_3064

5. fumarate reductase, EC 1.3.5.1
   Fumarate + Menaquinol6 -> Succinate + Menaquinone6  (cytosol)
   Genes: (CP000822_1_172 or CP000822_1_2011 or CP000822_1_3061 or CP000822_1_3062) and CP000822_1_3063 and CP000822_1_3064

6. succinate dehydrogenase (menaquinol 7:0 proton), EC 1.3.5.1
   Fumarate [cytosol] + mql7 [extracellular space] <-> Succinate [cytosol] + Menaquinone 7 [extracellular space]
   Genes: (CP000822_1_172 or CP000822_1_2011 or CP000822_1_3061 or CP000822_1_3062) and CP000822_1_3063 and CP000822_1_3064

7. succinate dehydrogenase (methylmenaquinol 7: 0proton), EC 1.3.5.1
   Fumarate [cytosol] + methymenaquinol 7 [extracellular space] -> Succinate [cytosol] + methylmenaquinone 7 [extracellular space]
   Genes: (CP000822_1_172 or CP000822_1_2011 or CP000822_1_3061 or CP000822_1_3062) and CP000822_1_3063 and CP000822_1_3064

Subsystem: NADH to fumarate electron transfer